Unassigned in an organism or community that the file does not name (part 1 of 2)
Subsystem of iEco1344_EDL933 (laurashub/BMI206IndividualProject), a genome-scale metabolic model of an organism or community that the file does not name. It holds 345 reactions and 66 genes.

1. predicted 2-hydroxyglutarate synthase (2-succinyl-5-enolpyruvyl-6-hydroxy-3-cyclohexene-1-carboxylate synthase)
   Glyoxylate + H2O + Propanoyl-CoA -> 2-hydroxyglutarate + CoA + H+  (cytosol)
   Genes: Z3524

2. 6-phosphogluconate phosphatase
   6-Phospho-D-gluconate + H2O -> D-Gluconate + Phosphate  (cytosol)
   Genes: Z5210

3. aconitate isomerase (spontaneous), EC 5.3.3.7
   trans-Aconitate <-> cis-Aconitate  (cytosol)
   Genes: none (spontaneous)

4. Trans-aconitate methyltransferase
   trans-Aconitate + S-Adenosyl-L-methionine -> E-3-carboxy-2-pentenedioate 6-methyl ester + S-Adenosyl-L-homocysteine  (cytosol)
   Genes: Z2186

5. 7-alpha-hydroxysteroid dehydrogenase, NAD-dependent
   3-alpha,7-alpha,12-alpha-trihydroxy-5-beta-cholanate + NAD+ -> 3-alpha,12-alpha-dihydroxy-7-oxo-5-beta-cholanate + H+ + NADH  (cytosol)
   Genes: Z2624

6. apolipoprotein N-acyltransferase (phosphatidylethanolamine, periplasm)
   applipoprotein + phosphatidylethanolamine (dihexadecanoyl, n-C16:0) -> 2-Acyl-sn-glycero-3-phosphoethanolamine (n-C16:0) + lipoprotein  (periplasm)
   Genes: Z0806 and Z2705

7. apolipoprotein N-acyltransferase (phosphatidylglycerol, periplasm)
   applipoprotein + Phosphatidylglycerol (dihexadecanoyl, n-C16:0) -> 2-Acyl-sn-glycero-3-phosphoglycerol (n-C16:0) + lipoprotein  (periplasm)
   Genes: Z0806 and Z2705

8. ATP maintenance requirement
   ATP + H2O -> ADP + H+ + Phosphate  (cytosol)
   Genes: NONE

9. betaine-aldehyde dehydrogenase, EC 1.2.1.8
   Betaine aldehyde + H2O + NAD+ -> Glycine betaine + 2 H+ + NADH  (cytosol)
   Genes: Z0399

10. betaine-aldehyde dehydrogenase, EC 1.2.1.8
   Betaine aldehyde + H2O + NADP+ -> Glycine betaine + 2 H+ + NADPH  (cytosol)
   Genes: Z0399

11. catalase, EC 1.11.1.6
   2 Hydrogen peroxide -> 2 H2O + O2  (cytosol)
   Genes: (Z2761) or (Z5497) or (L7017) or (Z1164 and Z1171 and Z1172 and Z1173 and Z1174 and Z1175 and Z1176 and Z1177) or (Z1603 and Z1610 and Z1611 and Z1612 and Z1613 and Z1614 and Z1615 and Z1616)

12. Carbamate kinase, EC 2.7.2.2
   ATP + CO2 + Ammonium <-> ADP + Carbamoyl phosphate + 2 H+  (cytosol)
   Genes: (Z0676) or (Z0412) or (Z4213)

13. Cyanide sulfurtransferase, EC 2.8.1.1
   Hydrogen cyanide + Thiosulfate -> H+ + Sulfite + Thiocyanate  (cytosol)
   Genes: Z4785

14. 6-pyruvoyl tetrahydrobiopterin synthase (PTPS)
   dihydromonapterin-triphosphate <-> Inorganic triphosphate + 6-pyruvoyl tetrahydropterin  (cytosol)
   Genes: Z4075

15. Sink needed to allow 4-hydroxy-benzoate to leave system
   4-Hydroxy-benzyl alcohol [cytosol] -> 4-Hydroxy-benzyl alcohol [extracellular]
   Genes: NONE

16. Sink needed to allow 5'-deoxyribose to leave system
   5'-deoxyribose [cytosol] -> 5'-deoxyribose [extracellular]
   Genes: NONE

17. Sink needed to allow aminoacetaldehyde to leave system
   Aminoacetaldehyde [cytosol] -> Aminoacetaldehyde [extracellular]
   Genes: NONE

18. Sink needed to allow 4-hydroxy-5-methyl-3(2H)-furanone to leave system
   4-hydroxy-5-methyl-3(2H)-furanone [cytosol] -> 4-hydroxy-5-methyl-3(2H)-furanone [extracellular]
   Genes: NONE

19. 2-deoxy-D-gluconate 3-dehydrogenase
   2-deoxygluconate + NAD+ <-> 3-dehydro-2-deoxy-D-gluconate + H+ + NADH  (cytosol)
   Genes: Z4162

20. DsbA protein reoxidation reaction (aerobic)
   periplasmic protein disulfide isomerase I (reduced) [periplasm] + Ubiquinone-8 [cytosol] -> periplasmic protein disulfide isomerase I (oxidized) [periplasm] + Ubiquinol-8 [cytosol]
   Genes: Z1948 and Z5392

21. DsbA protein reoxidation reaction (anaerobic)
   periplasmic protein disulfide isomerase I (reduced) [periplasm] + Menaquinone 8 [cytosol] -> periplasmic protein disulfide isomerase I (oxidized) [periplasm] + Menaquinol 8 [cytosol]
   Genes: Z1948 and Z5392

22. wt biomass reaction
   0.000223 10-Formyltetrahydrofolate [cytosol] + 0.000223 2-Demethylmenaquinol 8 [cytosol] + 0.000223 5-Methyltetrahydrofolate [cytosol] + 0.000279 Acetyl-CoA [cytosol] + 0.000223 Adenosylcobalamin [cytosol] + 0.499149 L-Alanine [cytosol] + 0.000223 S-Adenosyl-L-methionine [cytosol] + 0.28742 L-Arginine [cytosol] + 0.234232 L-Asparagine [cytosol] + 0.234232 L-Aspartate [cytosol] + 59.9848 ATP [cytosol] + 0.004512 Calcium [cytosol] + 0.000223 chorismate [cytosol] + 0.004512 Chloride [cytosol] + 0.002944 cardiolipin (tetrahexadecanoyl, n-C16:0) [periplasm] + 0.00229 cardiolipin (tetrahexadec-9-enoyl, n-C16:1) [periplasm] + 0.00118 cardiolipin (tetraoctadec-11-enoyl, n-C18:1) [periplasm] + 0.000168 CoA [cytosol] + 0.003008 Co2+ [cytosol] + 0.008151 core oligosaccharide lipid A [cytosol] + 0.129799 CTP [cytosol] + 0.003008 Cu2+ [cytosol] + 0.088988 L-Cysteine [cytosol] + 0.024805 dATP [cytosol] + 0.025612 dCTP [cytosol] + 0.025612 dGTP [cytosol] + 0.024805 dTTP [cytosol] + 0.000223 Enterochelin [cytosol] + 0.000223 FAD [cytosol] + 0.006767 Fe2+ [cytosol] + 0.006767 Fe3+ [cytosol] + 0.255712 L-Glutamine [cytosol] + 0.255712 L-Glutamate [cytosol] + 0.595297 Glycine [cytosol] + 0.154187 glycogen [cytosol] + 0.000223 Reduced glutathione [cytosol] + 0.209121 GTP [cytosol] + 54.6129 H2O [cytosol] + 0.000223 Heme O [cytosol] + 0.092056 L-Histidine [cytosol] + 0.282306 L-Isoleucine [cytosol] + 0.169185 potassium [cytosol] + 0.437778 L-Leucine [cytosol] + 0.333448 L-Lysine [cytosol] + 3.1e-05 Malonyl-CoA [cytosol] + 0.149336 L-Methionine [cytosol] + 0.007519 magnesium [cytosol] + 0.000223 5,10-Methylenetetrahydrofolate [cytosol] + 0.003008 Mn2+ [cytosol] + 0.003008 Molybdate [cytosol] + 0.000223 Menaquinol 8 [cytosol] + 0.001345 two linked disacharide tripeptide murein units (uncrosslinked, middle of chain) [periplasm] + 0.000605 two disacharide linked murein units, tripeptide crosslinked tetrapeptide (A2pm->D-ala) (middle of chain) [periplasm] + 0.005381 two linked disacharide tetrapeptide murein units (uncrosslinked, middle of chain) [periplasm] + 0.005448 two disacharide linked murein units, tetrapeptide corsslinked tetrapeptide (A2pm->D-ala) (middle of chain) [periplasm] + 0.000673 three disacharide linked murein units (tetrapeptide crosslinked tetrapeptide (A2pm->D-ala) and tetrapeptide corsslinked tetrapeptide (A2pm->D-ala)) (middle of chain) [periplasm] + 0.001787 NAD+ [cytosol] + 4.5e-05 NADH [cytosol] + 0.000112 NADP+ [cytosol] + 0.000335 NADPH [cytosol] + 0.011279 Ammonium [cytosol] + 0.044164 phosphatidylethanolamine (dihexadecanoyl, n-C16:0) [cytosol] + 0.03435 phosphatidylethanolamine (dihexadec-9enoyl, n-C16:1) [cytosol] + 0.017704 phosphatidylethanolamine (dioctadec-11-enoyl, n-C18:1) [cytosol] + 0.010599 Phosphatidylglycerol (dihexadecanoyl, n-C16:0) [cytosol] + 0.008244 Phosphatidylglycerol (dihexadec-9-enoyl, n-C16:1) [cytosol] + 0.004249 Phosphatidylglycerol (dioctadec-11-enoyl, n-C18:1) [cytosol] + 0.180021 L-Phenylalanine [cytosol] + 0.000223 Protoheme [cytosol] + 0.214798 L-Proline [cytosol] + 0.03327 Putrescine [cytosol] + 0.000223 Pyridoxal 5'-phosphate [cytosol] + 0.000223 Ubiquinol-8 [cytosol] + 0.000223 Riboflavin [cytosol] + 0.209684 L-Serine [cytosol] + 0.000223 Siroheme [cytosol] + 0.00376 Sulfate [cytosol] + 0.006744 Spermidine [cytosol] + 9.8e-05 Succinyl-CoA [cytosol] + 0.000223 5,6,7,8-Tetrahydrofolate [cytosol] + 0.000223 Thiamine diphosphate [cytosol] + 0.246506 L-Threonine [cytosol] + 0.055234 L-Tryptophan [cytosol] + 0.133993 L-Tyrosine [cytosol] + 5.5e-05 Undecaprenyl diphosphate [cytosol] + 0.140101 UTP [cytosol] + 0.411184 L-Valine [cytosol] + 0.003008 Zinc [cytosol] -> 59.81 ADP [cytosol] + 59.81 H+ [cytosol] + 59.8062 Phosphate [cytosol] + 0.749831 Diphosphate [cytosol]
   Genes: NONE

23. DsbC:glutathione thiotransferase
   protein disulfide isomerase II (oxidized) + 2 Reduced glutathione -> protein disulfide isomerase II (reduced) + Oxidized glutathione  (periplasm)
   Genes: Z4231

24. DsbD reductase
   fused thiol:disulfide interchange protein (oxidized) + Reduced thioredoxin -> fused thiol:disulfide interchange protein (reduced) + Oxidized thioredoxin  (cytosol)
   Genes: (Z5291 and Z5741) or (Z3867 and Z5741)

25. DsbG:glutathione thiotransferase
   periplasmic disulfide isomerase/thiol-disulphide oxidase (oxidized) + 2 Reduced glutathione -> periplasmic disulfide isomerase/thiol-disulphide oxidase (reduced) + Oxidized glutathione  (periplasm)
   Genes: Z0748

26. (R)-Propane-1,2-diol exchange
   (R)-Propane-1,2-diol (m_12ppd_r_e) <-> (R)-Propane-1,2-diol (m_12ppd_r_b)  (extracellular)
   Genes: NONE

27. (S)-Propane-1,2-diol exchange
   (S)-Propane-1,2-diol (m_12ppd_s_e) <-> (S)-Propane-1,2-diol (m_12ppd_s_b)  (extracellular)
   Genes: NONE

28. 1,4-alpha-D-glucan exchange
   1,4-alpha-D-glucan (m_14glucan_e) <-> 1,4-alpha-D-glucan (m_14glucan_b)  (extracellular)
   Genes: NONE

29. 1,5-Diaminopentane exchange
   1,5-Diaminopentane (m_15dap_e) <-> 1,5-Diaminopentane (m_15dap_b)  (extracellular)
   Genes: NONE

30. 2',3'-Cyclic AMP exchange
   2',3'-Cyclic AMP (m_23camp_e) <-> 2',3'-Cyclic AMP (m_23camp_b)  (extracellular)
   Genes: NONE

31. 2',3'-Cyclic CMP exchange
   2',3'-Cyclic CMP (m_23ccmp_e) <-> 2',3'-Cyclic CMP (m_23ccmp_b)  (extracellular)
   Genes: NONE

32. 2',3'-Cyclic GMP exchange
   2',3'-Cyclic GMP (m_23cgmp_e) <-> 2',3'-Cyclic GMP (m_23cgmp_b)  (extracellular)
   Genes: NONE

33. 2',3'-Cyclic UMP exchange
   2',3'-Cyclic UMP (m_23cump_e) <-> 2',3'-Cyclic UMP (m_23cump_b)  (extracellular)
   Genes: NONE

34. 2,3-diaminopropionate exchange
   2,3-diaminopropionate (m_23dappa_e) <-> 2,3-diaminopropionate (m_23dappa_b)  (extracellular)
   Genes: NONE

35. meso-2,6-Diaminoheptanedioate exchange
   meso-2,6-Diaminoheptanedioate (m_26dap_m_e) <-> meso-2,6-Diaminoheptanedioate (m_26dap_m_b)  (extracellular)
   Genes: NONE

36. 2-Dehydro-3-deoxy-D-gluconate exchange
   2-Dehydro-3-deoxy-D-gluconate (m_2ddglcn_e) <-> 2-Dehydro-3-deoxy-D-gluconate (m_2ddglcn_b)  (extracellular)
   Genes: NONE

37. 3,4-Dihydroxyphenylacetaldehyde exchange
   3,4-Dihydroxyphenylacetaldehyde (m_34dhpac_e) <-> 3,4-Dihydroxyphenylacetaldehyde (m_34dhpac_b)  (extracellular)
   Genes: NONE

38. 3'-AMP exchange
   3'-AMP (m_3amp_e) <-> 3'-AMP (m_3amp_b)  (extracellular)
   Genes: NONE

39. 3'-cmp exchange
   3'-cmp (m_3cmp_e) <-> 3'-cmp (m_3cmp_b)  (extracellular)
   Genes: NONE

40. 3'-GMP exchange
   3'-GMP (m_3gmp_e) <-> 3'-GMP (m_3gmp_b)  (extracellular)
   Genes: NONE

41. 3-hydroxycinnamic acid exchange
   3-hydroxycinnamic acid (m_3hcinnm_e) <-> 3-hydroxycinnamic acid (m_3hcinnm_b)  (extracellular)
   Genes: NONE

42. 3-(3-hydroxy-phenyl)propionate exchange
   3-(3-hydroxy-phenyl)propionate (m_3hpppn_e) <-> 3-(3-hydroxy-phenyl)propionate (m_3hpppn_b)  (extracellular)
   Genes: NONE

43. 3'-UMP exchange
   3'-UMP (m_3ump_e) <-> 3'-UMP (m_3ump_b)  (extracellular)
   Genes: NONE

44. 4-Aminobutanoate exchange
   4-Aminobutanoate (m_4abut_e) <-> 4-Aminobutanoate (m_4abut_b)  (extracellular)
   Genes: NONE

45. 4-Hydroxyphenylacetaldehyde exchange
   4-Hydroxyphenylacetaldehyde (m_4hoxpacd_e) <-> 4-Hydroxyphenylacetaldehyde (m_4hoxpacd_b)  (extracellular)
   Genes: NONE

46. 5-Dehydro-D-gluconate exchange
   5-Dehydro-D-gluconate (m_5dglcn_e) <-> 5-Dehydro-D-gluconate (m_5dglcn_b)  (extracellular)
   Genes: NONE

47. Acetoacetate exchange
   Acetoacetate (m_acac_e) <-> Acetoacetate (m_acac_b)  (extracellular)
   Genes: NONE

48. Acetaldehyde exchange
   Acetaldehyde (m_acald_e) <-> Acetaldehyde (m_acald_b)  (extracellular)
   Genes: NONE

49. N-Acetyl-D-galactosamine 1-phosphate exchange
   N-Acetyl-D-galactosamine 1-phosphate (m_acgal1p_e) <-> N-Acetyl-D-galactosamine 1-phosphate (m_acgal1p_b)  (extracellular)
   Genes: NONE

50. N-Acetyl-D-galactosamine exchange
   N-Acetyl-D-galactosamine (m_acgal_e) <-> N-Acetyl-D-galactosamine (m_acgal_b)  (extracellular)
   Genes: NONE

51. N-Acetyl-D-glucosamine 1-phosphate exchange
   N-Acetyl-D-glucosamine 1-phosphate (m_acgam1p_e) <-> N-Acetyl-D-glucosamine 1-phosphate (m_acgam1p_b)  (extracellular)
   Genes: NONE

52. N-Acetyl-D-glucosamine exchange
   N-Acetyl-D-glucosamine (m_acgam_e) <-> N-Acetyl-D-glucosamine (m_acgam_b)  (extracellular)
   Genes: NONE

53. N-Acetyl-D-mannosamine exchange
   N-Acetyl-D-mannosamine (m_acmana_e) <-> N-Acetyl-D-mannosamine (m_acmana_b)  (extracellular)
   Genes: NONE

54. N-Acetylmuramate exchange
   N-Acetylmuramate (m_acmum_e) <-> N-Acetylmuramate (m_acmum_b)  (extracellular)
   Genes: NONE

55. N-Acetylneuraminate exchange
   N-Acetylneuraminate (m_acnam_e) <-> N-Acetylneuraminate (m_acnam_b)  (extracellular)
   Genes: NONE

56. 4-Amino-4-deoxy-L-arabinose modified core oligosaccharide lipid A exchange
   4-Amino-4-deoxy-L-arabinose modified core oligosaccharide lipid A (m_acolipa_e) <-> 4-Amino-4-deoxy-L-arabinose modified core oligosaccharide lipid A (m_acolipa_b)  (extracellular)
   Genes: NONE

57. O-Acetyl-L-serine exchange
   O-Acetyl-L-serine (m_acser_e) <-> O-Acetyl-L-serine (m_acser_b)  (extracellular)
   Genes: NONE

58. Acetate exchange
   Acetate (m_ac_e) <-> Acetate (m_ac_b)  (extracellular)
   Genes: NONE

59. Adenine exchange
   Adenine (m_ade_e) <-> Adenine (m_ade_b)  (extracellular)
   Genes: NONE

60. Adenosine exchange
   Adenosine (m_adn_e) <-> Adenosine (m_adn_b)  (extracellular)
   Genes: NONE

61. Adenosylcobalamin exchange
   Adenosylcobalamin (m_adocbl_e) <-> Adenosylcobalamin (m_adocbl_b)  (extracellular)
   Genes: NONE

62. Agmatine exchange
   Agmatine (m_agm_e) <-> Agmatine (m_agm_b)  (extracellular)
   Genes: NONE

63. silver exchange
   silver (m_ag_e) <-> silver (m_ag_b)  (extracellular)
   Genes: NONE

64. 2-Oxoglutarate exchange
   2-Oxoglutarate (m_akg_e) <-> 2-Oxoglutarate (m_akg_b)  (extracellular)
   Genes: NONE

65. D-Alanyl-D-alanine exchange
   D-Alanyl-D-alanine (m_alaala_e) <-> D-Alanyl-D-alanine (m_alaala_b)  (extracellular)
   Genes: NONE

66. beta-Alanine exchange
   beta-Alanine (m_ala_b_e) <-> beta-Alanine (m_ala_b_b)  (extracellular)
   Genes: NONE

67. D-Alanine exchange
   D-Alanine (m_ala_d_e) <-> D-Alanine (m_ala_d_b)  (extracellular)
   Genes: NONE

68. L-Alanine exchange
   L-Alanine (m_ala_l_e) <-> L-Alanine (m_ala_l_b)  (extracellular)
   Genes: NONE

69. Allantoin exchange
   Allantoin (m_alltn_e) <-> Allantoin (m_alltn_b)  (extracellular)
   Genes: NONE

70. D-Allose exchange
   D-Allose (m_all_d_e) <-> D-Allose (m_all_d_b)  (extracellular)
   Genes: NONE

71. AMP exchange
   AMP (m_amp_e) <-> AMP (m_amp_b)  (extracellular)
   Genes: NONE

72. N-Acetyl-D-glucosamine(anhydrous)N-Acetylmuramic acid exchange
   N-Acetyl-D-glucosamine(anhydrous)N-Acetylmuramic acid (m_anhgm_e) <-> N-Acetyl-D-glucosamine(anhydrous)N-Acetylmuramic acid (m_anhgm_b)  (extracellular)
   Genes: NONE

73. L-Arabinose exchange
   L-Arabinose (m_arab_l_e) <-> L-Arabinose (m_arab_l_b)  (extracellular)
   Genes: NONE

74. aerobactin minus Fe3 exchange
   aerobactin minus Fe3 (m_arbtn_e) <-> aerobactin minus Fe3 (m_arbtn_b)  (extracellular)
   Genes: NONE

75. Aerobactin exchange
   Aerobactin (m_arbtn_fe3_e) <-> Aerobactin (m_arbtn_fe3_b)  (extracellular)
   Genes: NONE

76. L-Arginine exchange
   L-Arginine (m_arg_l_e) <-> L-Arginine (m_arg_l_b)  (extracellular)
   Genes: NONE

77. L-Ascorbate exchange
   L-Ascorbate (m_ascb_l_e) <-> L-Ascorbate (m_ascb_l_b)  (extracellular)
   Genes: NONE

78. L-Asparagine exchange
   L-Asparagine (m_asn_l_e) <-> L-Asparagine (m_asn_l_b)  (extracellular)
   Genes: NONE

79. arsenite exchange
   arsenite (m_aso3_e) <-> arsenite (m_aso3_b)  (extracellular)
   Genes: NONE

80. L-Aspartate exchange
   L-Aspartate (m_asp_l_e) <-> L-Aspartate (m_asp_l_b)  (extracellular)
   Genes: NONE

81. butanesulfonate exchange
   butanesulfonate (m_butso3_e) <-> butanesulfonate (m_butso3_b)  (extracellular)
   Genes: NONE

82. Butyrate (n-C4:0) exchange
   Butyrate (n-C4:0) (m_but_e) <-> Butyrate (n-C4:0) (m_but_b)  (extracellular)
   Genes: NONE

83. Calcium exchange
   Calcium (m_ca2_e) <-> Calcium (m_ca2_b)  (extracellular)
   Genes: NONE

84. Cobinamide exchange
   Cobinamide (m_cbi_e) <-> Cobinamide (m_cbi_b)  (extracellular)
   Genes: NONE

85. Cob(I)alamin exchange
   Cob(I)alamin (m_cbl1_e) <-> Cob(I)alamin (m_cbl1_b)  (extracellular)
   Genes: NONE

86. Cadmium exchange
   Cadmium (m_cd2_e) <-> Cadmium (m_cd2_b)  (extracellular)
   Genes: NONE

87. Cys-Gly exchange
   Cys-Gly (m_cgly_e) <-> Cys-Gly (m_cgly_b)  (extracellular)
   Genes: NONE

88. Choline exchange
   Choline (m_chol_e) <-> Choline (m_chol_b)  (extracellular)
   Genes: NONE

89. Citrate exchange
   Citrate (m_cit_e) <-> Citrate (m_cit_b)  (extracellular)
   Genes: NONE

90. Chloride exchange
   Chloride (m_cl_e) <-> Chloride (m_cl_b)  (extracellular)
   Genes: NONE

91. CMP exchange
   CMP (m_cmp_e) <-> CMP (m_cmp_b)  (extracellular)
   Genes: NONE

92. CO2 exchange
   CO2 (m_co2_e) <-> CO2 (m_co2_b)  (extracellular)
   Genes: NONE

93. Co2+ exchange
   Co2+ (m_cobalt2_e) <-> Co2+ (m_cobalt2_b)  (extracellular)
   Genes: NONE

94. core oligosaccharide lipid A exchange
   core oligosaccharide lipid A (m_colipa_e) <-> core oligosaccharide lipid A (m_colipa_b)  (extracellular)
   Genes: NONE

95. coprogen exchange
   coprogen (m_cpgn_e) <-> coprogen (m_cpgn_b)  (extracellular)
   Genes: NONE

96. coprogen unloaded (no Fe(III)) exchange
   coprogen unloaded (no Fe(III)) (m_cpgn_un_e) <-> coprogen unloaded (no Fe(III)) (m_cpgn_un_b)  (extracellular)
   Genes: NONE

97. L-Carnitine exchange
   L-Carnitine (m_crn_e) <-> L-Carnitine (m_crn_b)  (extracellular)
   Genes: NONE

98. Cytosine exchange
   Cytosine (m_csn_e) <-> Cytosine (m_csn_b)  (extracellular)
   Genes: NONE

99. Cu2+ exchange
   Cu2+ (m_cu2_e) <-> Cu2+ (m_cu2_b)  (extracellular)
   Genes: NONE

100. Cu+ exchange
   Cu+ (m_cu_e) <-> Cu+ (m_cu_b)  (extracellular)
   Genes: NONE

101. Hydrogen cyanide exchange
   Hydrogen cyanide (m_cyan_e) <-> Hydrogen cyanide (m_cyan_b)  (extracellular)
   Genes: NONE

102. Cyanate exchange
   Cyanate (m_cynt_e) <-> Cyanate (m_cynt_b)  (extracellular)
   Genes: NONE

103. D-Cysteine exchange
   D-Cysteine (m_cys_d_e) <-> D-Cysteine (m_cys_d_b)  (extracellular)
   Genes: NONE

104. L-Cysteine exchange
   L-Cysteine (m_cys_l_e) <-> L-Cysteine (m_cys_l_b)  (extracellular)
   Genes: NONE

105. Cytidine exchange
   Cytidine (m_cytd_e) <-> Cytidine (m_cytd_b)  (extracellular)
   Genes: NONE

106. Deoxyadenosine exchange
   Deoxyadenosine (m_dad_2_e) <-> Deoxyadenosine (m_dad_2_b)  (extracellular)
   Genes: NONE

107. dAMP exchange
   dAMP (m_damp_e) <-> dAMP (m_damp_b)  (extracellular)
   Genes: NONE

108. Decanoate (n-C10:0) exchange
   Decanoate (n-C10:0) (m_dca_e) <-> Decanoate (n-C10:0) (m_dca_b)  (extracellular)
   Genes: NONE

109. dCMP exchange
   dCMP (m_dcmp_e) <-> dCMP (m_dcmp_b)  (extracellular)
   Genes: NONE

110. Deoxycytidine exchange
   Deoxycytidine (m_dcyt_e) <-> Deoxycytidine (m_dcyt_b)  (extracellular)
   Genes: NONE

111. Dodecanoate (n-C12:0) exchange
   Dodecanoate (n-C12:0) (m_ddca_e) <-> Dodecanoate (n-C12:0) (m_ddca_b)  (extracellular)
   Genes: NONE

112. dGMP exchange
   dGMP (m_dgmp_e) <-> dGMP (m_dgmp_b)  (extracellular)
   Genes: NONE

113. Deoxyguanosine exchange
   Deoxyguanosine (m_dgsn_e) <-> Deoxyguanosine (m_dgsn_b)  (extracellular)
   Genes: NONE

114. Dihydroxyacetone exchange
   Dihydroxyacetone (m_dha_e) <-> Dihydroxyacetone (m_dha_b)  (extracellular)
   Genes: NONE

115. dIMP exchange
   dIMP (m_dimp_e) <-> dIMP (m_dimp_b)  (extracellular)
   Genes: NONE

116. Deoxyinosine exchange
   Deoxyinosine (m_din_e) <-> Deoxyinosine (m_din_b)  (extracellular)
   Genes: NONE

117. Dimethyl sulfoxide exchange
   Dimethyl sulfoxide (m_dmso_e) <-> Dimethyl sulfoxide (m_dmso_b)  (extracellular)
   Genes: NONE

118. Dimethyl sulfide exchange
   Dimethyl sulfide (m_dms_e) <-> Dimethyl sulfide (m_dms_b)  (extracellular)
   Genes: NONE

119. Dopamine exchange
   Dopamine (m_dopa_e) <-> Dopamine (m_dopa_b)  (extracellular)
   Genes: NONE

120. dTMP exchange
   dTMP (m_dtmp_e) <-> dTMP (m_dtmp_b)  (extracellular)
   Genes: NONE

121. dUMP exchange
   dUMP (m_dump_e) <-> dUMP (m_dump_b)  (extracellular)
   Genes: NONE

122. Deoxyuridine exchange
   Deoxyuridine (m_duri_e) <-> Deoxyuridine (m_duri_b)  (extracellular)
   Genes: NONE

123. (enterobacterial common antigen)x4 core oligosaccharide lipid A exchange
   (enterobacterial common antigen)x4 core oligosaccharide lipid A (m_eca4colipa_e) <-> (enterobacterial common antigen)x4 core oligosaccharide lipid A (m_eca4colipa_b)  (extracellular)
   Genes: NONE

124. phosphoethanolamine KDO(2)-lipid (A) exchange
   phosphoethanolamine KDO(2)-lipid (A) (m_enlipa_e) <-> phosphoethanolamine KDO(2)-lipid (A) (m_enlipa_b)  (extracellular)
   Genes: NONE

125. Enterochelin exchange
   Enterochelin (m_enter_e) <-> Enterochelin (m_enter_b)  (extracellular)
   Genes: NONE

126. Ethanolamine exchange
   Ethanolamine (m_etha_e) <-> Ethanolamine (m_etha_b)  (extracellular)
   Genes: NONE

127. ethanesulfonate exchange
   ethanesulfonate (m_ethso3_e) <-> ethanesulfonate (m_ethso3_b)  (extracellular)
   Genes: NONE

128. Ethanol exchange
   Ethanol (m_etoh_e) <-> Ethanol (m_etoh_b)  (extracellular)
   Genes: NONE

129. D-fructose 6-phosphate exchange
   D-Fructose 6-phosphate (m_f6p_e) <-> D-Fructose 6-phosphate (m_f6p_b)  (extracellular)
   Genes: NONE

130. Formaldehyde exchange
   Formaldehyde (m_fald_e) <-> Formaldehyde (m_fald_b)  (extracellular)
   Genes: NONE

131. Fe2+ exchange
   Fe2+ (m_fe2_e) <-> Fe2+ (m_fe2_b)  (extracellular)
   Genes: NONE

132. Fe(III)dicitrate exchange
   Fe(III)dicitrate (m_fe3dcit_e) <-> Fe(III)dicitrate (m_fe3dcit_b)  (extracellular)
   Genes: NONE

133. ferric 2,3-dihydroxybenzoylserine exchange
   ferric 2,3-dihydroxybenzoylserine (m_fe3dhbzs_e) <-> ferric 2,3-dihydroxybenzoylserine (m_fe3dhbzs_b)  (extracellular)
   Genes: NONE

134. Fe(III)hydroxamate exchange
   Fe(III)hydroxamate (m_fe3hox_e) <-> Fe(III)hydroxamate (m_fe3hox_b)  (extracellular)
   Genes: NONE

135. Fe(III)hydoxamate, unloaded exchange
   Fe(III)hydoxamate, unloaded (m_fe3hox_un_e) <-> Fe(III)hydoxamate, unloaded (m_fe3hox_un_b)  (extracellular)
   Genes: NONE

136. Fe3+ exchange
   Fe3+ (m_fe3_e) <-> Fe3+ (m_fe3_b)  (extracellular)
   Genes: NONE

137. Ferrichrome exchange
   Ferrichrome (m_fecrm_e) <-> Ferrichrome (m_fecrm_b)  (extracellular)
   Genes: NONE

138. Ferrichrome minus Fe(III) exchange
   Ferrichrome minus Fe(III) (m_fecrm_un_e) <-> Ferrichrome minus Fe(III) (m_fecrm_un_b)  (extracellular)
   Genes: NONE

139. Fe-enterobactin exchange
   Fe-enterobactin (m_feenter_e) <-> Fe-enterobactin (m_feenter_b)  (extracellular)
   Genes: NONE

140. ferroxamine exchange
   ferroxamine (m_feoxam_e) <-> ferroxamine (m_feoxam_b)  (extracellular)
   Genes: NONE

141. ferroxamine minus Fe(3) exchange
   ferroxamine minus Fe(3) (m_feoxam_un_e) <-> ferroxamine minus Fe(3) (m_feoxam_un_b)  (extracellular)
   Genes: NONE

142. Formate exchange
   Formate (m_for_e) <-> Formate (m_for_b)  (extracellular)
   Genes: NONE

143. fructoselysine exchange
   fructoselysine (m_frulys_e) <-> fructoselysine (m_frulys_b)  (extracellular)
   Genes: NONE

144. D-Fructuronate exchange
   D-Fructuronate (m_fruur_e) <-> D-Fructuronate (m_fruur_b)  (extracellular)
   Genes: NONE

145. D-Fructose exchange
   D-Fructose (m_fru_e) <-> D-Fructose (m_fru_b)  (extracellular)
   Genes: NONE

146. L-Fucose exchange
   L-Fucose (m_fuc_l_e) <-> L-Fucose (m_fuc_l_b)  (extracellular)
   Genes: NONE

147. Fumarate exchange
   Fumarate (m_fum_e) <-> Fumarate (m_fum_b)  (extracellular)
   Genes: NONE

148. D-Glucose 1-phosphate exchange
   D-Glucose 1-phosphate (m_g1p_e) <-> D-Glucose 1-phosphate (m_g1p_b)  (extracellular)
   Genes: NONE

149. sn-Glycero-3-phosphocholine exchange
   sn-Glycero-3-phosphocholine (m_g3pc_e) <-> sn-Glycero-3-phosphocholine (m_g3pc_b)  (extracellular)
   Genes: NONE

150. sn-Glycero-3-phosphoethanolamine exchange
   sn-Glycero-3-phosphoethanolamine (m_g3pe_e) <-> sn-Glycero-3-phosphoethanolamine (m_g3pe_b)  (extracellular)
   Genes: NONE

151. Glycerophosphoglycerol exchange
   Glycerophosphoglycerol (m_g3pg_e) <-> Glycerophosphoglycerol (m_g3pg_b)  (extracellular)
   Genes: NONE

152. sn-Glycero-3-phospho-1-inositol exchange
   sn-Glycero-3-phospho-1-inositol (m_g3pi_e) <-> sn-Glycero-3-phospho-1-inositol (m_g3pi_b)  (extracellular)
   Genes: NONE

153. Glycerophosphoserine exchange
   Glycerophosphoserine (m_g3ps_e) <-> Glycerophosphoserine (m_g3ps_b)  (extracellular)
   Genes: NONE

154. D-Glucose 6-phosphate exchange
   D-Glucose 6-phosphate (m_g6p_e) <-> D-Glucose 6-phosphate (m_g6p_b)  (extracellular)
   Genes: NONE

155. alpha-D-Galactose 1-phosphate exchange
   alpha-D-Galactose 1-phosphate (m_gal1p_e) <-> alpha-D-Galactose 1-phosphate (m_gal1p_b)  (extracellular)
   Genes: NONE

156. D-Galactonate exchange
   D-Galactonate (m_galctn_d_e) <-> D-Galactonate (m_galctn_d_b)  (extracellular)
   Genes: NONE

157. L-Galactonate exchange
   L-Galactonate (m_galctn_l_e) <-> L-Galactonate (m_galctn_l_b)  (extracellular)
   Genes: NONE

158. D-Galactarate exchange
   D-Galactarate (m_galct_d_e) <-> D-Galactarate (m_galct_d_b)  (extracellular)
   Genes: NONE

159. Galactitol exchange
   Galactitol (m_galt_e) <-> Galactitol (m_galt_b)  (extracellular)
   Genes: NONE